A KEGG organism pathway
Organism: Marinobacter sp. BSs20148 (Prokaryotes > Bacteria > other Gammaproteobacteria > Marinobacter)
Genes are placed on KEGG's reference pathway by orthology. The organism may not use every step.

## Reaction sequence 1
1. UDP => dUDP. dUDP + Thioredoxin disulfide + H2O <=> Thioredoxin + UDP (R02018, EC 1.17.4.1). Catalysed by ribonucleoside-diphosphate reductase alpha chain: nrdA (MRBBS_3812), nrdZ (MRBBS_1635); ribonucleoside-diphosphate reductase beta chain: nrdB (MRBBS_3811).
2. dUDP <=> dUTP. ATP + dUDP <=> ADP + dUTP (R02331, EC 2.7.4.6). Catalysed by nucleoside-diphosphate kinase: ndk (MRBBS_1674).
3. dUTP => dUMP. dUTP + H2O <=> dUMP + Diphosphate (R02100, EC 3.6.1.23). Catalysed by dUTP diphosphatase: dut (MRBBS_3556).
4. dUMP => dTMP. dUMP + 5,10-Methylenetetrahydrofolate <=> Dihydrofolate + dTMP (R02101, EC 2.1.1.45). Catalysed by thymidylate synthase: thyA (MRBBS_0792).
5. dTMP => dTDP. ATP + dTMP <=> ADP + dTDP (R02094, EC 2.7.4.9). Catalysed by dTMP kinase: tmk (MRBBS_2458).
6. dTDP <=> dTTP. ATP + dTDP <=> ADP + dTTP (R02093, EC 2.7.4.6). Catalysed by nucleoside-diphosphate kinase: ndk.

## Reaction sequence 2
1. UMP <=> UDP. ATP + UMP <=> ADP + UDP (R00158, EC 2.7.4.22). Catalysed by uridylate kinase: pyrH (MRBBS_1156).
2. UDP <=> UTP. ATP + UDP <=> ADP + UTP (R00156, EC 2.7.4.6). Catalysed by nucleoside-diphosphate kinase: ndk.
3. UTP => CTP. ATP + UTP + Ammonia <=> ADP + Orthophosphate + CTP (R00571, EC 6.3.4.2). Catalysed by CTP synthase: pyrG (MRBBS_1429). Alternatively: ATP + UTP + L-Glutamine + H2O <=> ADP + Orthophosphate + CTP + L-Glutamate (R00573, EC 6.3.4.2). Catalysed by CTP synthase: pyrG.
4. CTP <=> CDP. ATP + CDP <=> ADP + CTP (R00570, EC 2.7.4.6). Catalysed by nucleoside-diphosphate kinase: ndk.

## Reaction sequence 3
1. ADP => dADP. dADP + Thioredoxin disulfide + H2O <=> Thioredoxin + ADP (R02017, EC 1.17.4.1). Catalysed by ribonucleoside-diphosphate reductase alpha chain: nrdA, nrdZ; ribonucleoside-diphosphate reductase beta chain: nrdB.
2. dADP => dATP. ATP + dADP <=> ADP + dATP (R01137, EC 2.7.4.6). Catalysed by nucleoside-diphosphate kinase: ndk.
3. New starting compound: GDP => dGDP. dGDP + Thioredoxin disulfide + H2O <=> GDP + Thioredoxin (R02019, EC 1.17.4.1). Catalysed by ribonucleoside-diphosphate reductase alpha chain: nrdA, nrdZ; ribonucleoside-diphosphate reductase beta chain: nrdB.
4. dGDP => dGTP. ATP + dGDP <=> ADP + dGTP (R01857, EC 2.7.4.6). Catalysed by nucleoside-diphosphate kinase: ndk.
5. New starting compound: CDP => dCDP. dCDP + Thioredoxin disulfide + H2O <=> Thioredoxin + CDP (R02024, EC 1.17.4.1). Catalysed by ribonucleoside-diphosphate reductase alpha chain: nrdA, nrdZ; ribonucleoside-diphosphate reductase beta chain: nrdB.
6. dCDP <=> dCTP. ATP + dCDP <=> ADP + dCTP (R02326, EC 2.7.4.6). Catalysed by nucleoside-diphosphate kinase: ndk.
7. New starting compound: UDP => dUDP. Reaction R02018 (nrdA, nrdZ, nrdB), as in step 1 of reaction sequence 1.
8. dUDP <=> dUTP. Reaction R02331 (ndk), as in step 2 of reaction sequence 1.

## Reaction sequence 4
1. L-Glutamine => Carbamoyl phosphate. 2 ATP + L-Glutamine + HCO3- + H2O <=> 2 ADP + Orthophosphate + L-Glutamate + Carbamoyl phosphate (R00575, EC 6.3.5.5). Catalysed by carbamoyl-phosphate synthase large subunit: carB (MRBBS_3348); carbamoyl-phosphate synthase small subunit: carA (MRBBS_3349).
2. Carbamoyl phosphate => N-Carbamoyl-L-aspartate. Carbamoyl phosphate + L-Aspartate <=> Orthophosphate + N-Carbamoyl-L-aspartate (R01397, EC 2.1.3.2). Catalysed by aspartate carbamoyltransferase catalytic subunit: pyrB (MRBBS_3673).
3. N-Carbamoyl-L-aspartate <=> (S)-Dihydroorotate. (S)-Dihydroorotate + H2O <=> N-Carbamoyl-L-aspartate (R01993, EC 3.5.2.3). Catalysed by dihydroorotase: pyrC (MRBBS_1380), pyrC' (MRBBS_3672).
4. (S)-Dihydroorotate <=> Orotate. (S)-Dihydroorotate + Quinone <=> Orotate + Hydroquinone (R01868, EC 1.3.5.2). Catalysed by dihydroorotate dehydrogenase: pyrD (MRBBS_1535).
5. Orotate + 5-Phospho-alpha-D-ribose 1-diphosphate <=> Orotidine 5'-phosphate. Orotidine 5'-phosphate + Diphosphate <=> Orotate + 5-Phospho-alpha-D-ribose 1-diphosphate (R01870, EC 2.4.2.10). Catalysed by orotate phosphoribosyltransferase: pyrE (MRBBS_0544).
6. Orotidine 5'-phosphate => UMP. Orotidine 5'-phosphate <=> UMP + CO2 (R00965, EC 4.1.1.23). Catalysed by orotidine-5'-phosphate decarboxylase: pyrF (MRBBS_1529).

## Further reactions
- 3-Ureidopropionate => beta-Alanine. 3-Ureidopropionate + H2O <=> beta-Alanine + CO2 + Ammonia (R00905, EC 3.5.1.6). Catalysed by beta-ureidopropionase: MRBBS_0365; beta-ureidopropionase / N-carbamoyl-L-amino-acid hydrolase: pucF (MRBBS_2244).
- (R)-3-Ureidoisobutyrate => (R)-3-Amino-2-methylpropanoate. (R)-3-Ureidoisobutyrate + H2O <=> (R)-3-Amino-2-methylpropanoate + CO2 + Ammonia (R04666, EC 3.5.1.6). Catalysed by beta-ureidopropionase: MRBBS_0365; beta-ureidopropionase / N-carbamoyl-L-amino-acid hydrolase: pucF.
- Uracil => UMP. UMP + Diphosphate <=> Uracil + 5-Phospho-alpha-D-ribose 1-diphosphate (R00966, EC 2.4.2.9). Catalysed by uracil phosphoribosyltransferase: upp (MRBBS_1015); pyrimidine operon attenuation protein / uracil phosphoribosyltransferase: pyrR (MRBBS_3674).
- UMP => Uridine. UMP + H2O <=> Uridine + Orthophosphate (R00963, EC 3.1.3.5). Catalysed by 5'/3'-nucleotidase: surE1 (MRBBS_3182), surE (MRBBS_1436).
- UMP => Uracil. UMP + H2O <=> Uracil + D-Ribose 5-phosphate (R12955, EC 3.2.2.10). Catalysed by pyrimidine/purine-5'-nucleotide nucleosidase: ygdH (MRBBS_3629).
- Uridine <=> Uracil. Uridine + Orthophosphate <=> Uracil + alpha-D-Ribose 1-phosphate (R01876, EC 2.4.2.2). Catalysed by purine/pyrimidine-nucleoside phosphorylase: MRBBS_2815.
- dUMP => dUDP. ATP + dUMP <=> ADP + dUDP (R02098, EC 2.7.4.9). Catalysed by dTMP kinase: tmk.
- dUMP => Deoxyuridine. dUMP + H2O <=> Deoxyuridine + Orthophosphate (R02102, EC 3.1.3.5, 3.1.3.89). Catalysed by 5'/3'-nucleotidase: surE1, surE; 5'-deoxynucleotidase: yfbR (MRBBS_0180).
- dTMP => Thymidine. dTMP + H2O <=> Thymidine + Orthophosphate (R01569, EC 3.1.3.5, 3.1.3.89). Catalysed by 5'/3'-nucleotidase: surE1, surE; 5'-deoxynucleotidase: yfbR.
- dTMP => Thymine. dTMP + H2O <=> Thymine + 2-Deoxy-D-ribose 1-phosphate (R12956, EC 3.2.2.10). Catalysed by pyrimidine/purine-5'-nucleotide nucleosidase: ygdH.
- Thymidine <=> Thymine + 2-Deoxy-D-ribose 1-phosphate. Thymidine + Orthophosphate <=> Thymine + 2-Deoxy-D-ribose 1-phosphate (R01570, EC 2.4.2.2). Catalysed by purine/pyrimidine-nucleoside phosphorylase: MRBBS_2815.
- dTTP => dTMP. dTTP + H2O <=> dTMP + Diphosphate (R11323, EC 3.6.1.9, 3.6.1.-). Catalysed by nucleoside triphosphate diphosphatase: mazG (MRBBS_2643); nucleoside triphosphate pyrophosphatase: MRBBS_2706.
- UTP => UMP. UTP + H2O <=> UMP + Diphosphate (R00662, EC 3.6.1.9, 3.6.1.-). Catalysed by nucleoside triphosphate diphosphatase: mazG; nucleoside triphosphate pyrophosphatase: MRBBS_2706; UTP pyrophosphatase: ygjP (MRBBS_1875).
- CTP => CMP. CTP + H2O <=> CMP + Diphosphate (R00515, EC 3.6.1.9, 3.6.1.-). Catalysed by nucleoside triphosphate diphosphatase: mazG; nucleoside triphosphate pyrophosphatase: MRBBS_2706.
- CMP => Cytosine. CMP + H2O <=> Cytosine + D-Ribose 5-phosphate (R00510, EC 3.2.2.10). Catalysed by pyrimidine/purine-5'-nucleotide nucleosidase: ygdH.
- Cytosine => Uracil. Cytosine + H2O <=> Uracil + Ammonia (R00974, EC 3.5.4.1). Catalysed by cytosine/creatinine deaminase: codA (MRBBS_2960), codA (MRBBS_2898).
- Cytosine <=> Cytidine. Cytidine + Orthophosphate <=> Cytosine + alpha-D-Ribose 1-phosphate (R02296, EC 2.4.2.2). Catalysed by purine/pyrimidine-nucleoside phosphorylase: MRBBS_2815.
- CMP => Cytidine. CMP + H2O <=> Cytidine + Orthophosphate (R00511, EC 3.1.3.5). Catalysed by 5'/3'-nucleotidase: surE1, surE.
- CMP <=> CDP. ATP + CMP <=> ADP + CDP (R00512, EC 2.7.4.25). Catalysed by CMP/dCMP kinase: cmk (MRBBS_1524).
- dCMP => Deoxycytidine. dCMP + H2O <=> Deoxycytidine + Orthophosphate (R01664, EC 3.1.3.5, 3.1.3.89). Catalysed by 5'/3'-nucleotidase: surE1, surE; 5'-deoxynucleotidase: yfbR.
- dCMP <=> dCDP. ATP + dCMP <=> ADP + dCDP (R01665, EC 2.7.4.25). Catalysed by CMP/dCMP kinase: cmk.
- 2'-Deoxy-5-hydroxymethylcytidine-5'-diphosphate => 2'-Deoxy-5-hydroxymethylcytidine-5'-triphosphate. 2'-Deoxy-5-hydroxymethylcytidine-5'-diphosphate + ATP <=> 2'-Deoxy-5-hydroxymethylcytidine-5'-triphosphate + ADP (R00139, EC 2.7.4.6). Catalysed by nucleoside-diphosphate kinase: ndk.
- dCTP => dUTP. dCTP + H2O <=> dUTP + Ammonia (R02325, EC 3.5.4.13). Catalysed by dCTP deaminase: dcd (MRBBS_1452).
- 5-Methylcytosine => Thymine. 5-Methylcytosine + H2O <=> Thymine + Ammonia (R01411, EC 3.5.4.1). Catalysed by cytosine/creatinine deaminase: codA.
- 3'-UMP => Uridine. 3'-UMP + H2O <=> Uridine + Orthophosphate (R01877, EC 3.1.3.6). Catalysed by 5'/3'-nucleotidase: surE1, surE.
- 3'-CMP => Cytidine. 3'-CMP + H2O <=> Cytidine + Orthophosphate (R02370, EC 3.1.3.6). Catalysed by 5'/3'-nucleotidase: surE1, surE.

Name of this pathway: Pyrimidine metabolism - Marinobacter sp. BSs20148
KEGG pathway mbs00240
Class: Metabolism > Nucleotide metabolism

## Modules complete in this genome
- Pyrimidine ribonucleotide biosynthesis, UMP => UDP/UTP,CDP/CTP (M00052)
- Deoxyribonucleotide biosynthesis, ADP/GDP/CDP/UDP => dATP/dGTP/dCTP/dUTP (M00053)
- Pyrimidine deoxyribonucleotide biosynthesis, UDP => dTTP (M00938)
